One subsystem of Generated by homology with MetaCyc database (JunGeng/Microbiota-D3), a genome-scale metabolic model of Parabacteroides distasonis ATCC 8503: 6 reactions and 4 genes.

1. GTP cyclohydrolase II, EC 3.5.4.25
   GTP + 3 H2O -> 2,5-diamino-6-(5-phospho-D-ribosylamino)pyrimidin-4(3H)-one + formate + diphosphate + 2 H+  (system)
   Genes: FQN59_RS10410 [WP_005859476.1]

2. 3,4-dihydroxy-2-butanone-4-phosphate synthase;3,4-dihydroxy-2-butanone 4-phosphate synthase;3,4 dihydroxy-2-butanone-4-phosphate synthase, EC 4.1.99.12
   D-ribulose 5-phosphate -> 1-deoxy-L-glycero-tetrulose 4-phosphate + formate + H+  (system)
   Genes: FQN59_RS10410 [WP_005859476.1]

3. 6,7-dimethyl-8-ribityllumazine synthase, EC 2.5.1.78
   5-amino-6-(D-ribitylamino)uracil + 1-deoxy-L-glycero-tetrulose 4-phosphate -> 6,7-dimethyl-8-(1-D-ribityl)lumazine + H+ + phosphate + 2 H2O  (system)
   Genes: ribH [WP_008774114.1]

4. riboflavine synthetase;riboflavin synthase;riboflaving synthase, EC 2.5.1.9
   2 6,7-dimethyl-8-(1-D-ribityl)lumazine + H+ -> 5-amino-6-(D-ribitylamino)uracil + riboflavin  (system)
   Genes: FQN59_RS15365 [WP_005862004.1]

5. riboflavin kinase, EC 2.7.1.26
   ATP + riboflavin -> ADP + FMN + H+  (system)
   Genes: WP_005860214.1

6. FAD synthetase;FMN adenylyltransferase, EC 2.7.7.2
   ATP + FMN + H+ -> FAD + diphosphate  (system)
   Genes: WP_005860214.1

Subsystem: flavin biosynthesis III (fungi)